Exchange and demand reactions in Escherichia coli K-12
Subsystem of Escherichia_coli_K12_SEED_model (Dordt-Statistics-Research/Bacterial-Code), a genome-scale metabolic model of Escherichia coli K-12. It holds 320 reactions.

Boundary reactions, extracellular space, both ways: kdo2-lipid iva; (R)-1,2-Propanediol; 1,2-Propanediol; Amylose; 2',3'-Cyclic AMP; 2',3'-Cyclic CMP; 2',3'-Cyclic GMP; 2',3'-Cyclic UMP; 2,3-Diaminopropionate; meso-2,6-Diaminopimelate; Protocatechuatealdehyde; 3'-AMP; 3'-CMP; Gp; Hydracrylic acid; L-alanine-D-glutamate-meso-2,6-diaminoheptanedioate; 3'-UMP; 4-Hydroxyphenylacetaldehyde; L-alanine-D-glutamate-meso-2,6-diaminoheptanedioate-D-alanine; 5-Dehydrogluconate; 5-Methylthio-D-ribose; GABA; Acetoacetate; Acetaldehyde; N-Acetyl-D-galactosamine 1-phosphate; N-Acetyl-D-chondrosamine; N-Acetyl-D-glucosamine1-phosphate; N-Acetyl-D-glucosamine; N-Acetyl-D-mannosamine; N-Acetylmuramate; Neu5Ac; 4-Amino-4-deoxy-L-arabinose modified core oligosaccharide lipid A; O-Acetyl-L-serine; Acetate; Adenine; Adenosine; Calomide; Agmatine; Ag; 2-Oxoglutarate; Ala-Ala; L-Alanine; Allantoin; D-Allose; AMP; N-Acetyl-D-glucosamine(anhydrous)N-Acetylmuramic acid; aerobactin minus Fe3; fe3; Aerobactin; Ursin; L-Arabinose; L-Arginine; L-Ascorbate; L-Asparagine; Arsenite; L-Aspartate; beta-Alanine; BIOT; butanesulfonate; Butyrate; Ca2+; Cobinamide; Cbl; Cd2+; Cys-Gly; Choline; Citrate; cold adapted KDO(2)-lipid (A); Cl-; CMP; Chloramphenicol; CO2; Co2+; core oligosaccharide lipid A; coprogen unloaded (no Fe(III)); coprogen; D-Carnitine; Carnitine; Cytosine; Cu2+; HCN; Cyanate; D-Cysteine; L-Cysteine; Cytidine; D-Lactate; Deoxyadenosine; D-Alanine; dAMP; Cadaverine; Decanoate; dCMP; Deoxycytidine; ddca; 2-keto-3-deoxygluconate; dGMP; Deoxyguanosine; Glycerone; dIMP; Deoxyinosine; DMSO; Methyl sulfide; Dopamine; Adriamycin; D-Serine; dTMP; dUMP; Deoxyuridine; (enterobacterial common antigen)x4 core oligosaccharide lipid A; phosphoethanolamine KDO(2)-lipid (A); Aminoethanol; ethanesulfonate; Ethanol; D-fructose-6-phosphate; Formaldehyde; Fe2+; Fe(III)dicitrate; ferric 2,3-dihydroxybenzoylserine; Fe(III)hydoxamate, unloaded; Fe(III)hydroxamate; Ferrichrome minus Fe(III); Ferrichrome; Enterobactin; Fe-enterochlin; ferroxamine minus Fe(3); Ferroxamine; Formate; fructoselysine; D-Fructuronate; D-Fructose; L-Fucose; Fumarate; Fusidic acid; Glucose-1-phosphate; Glycerophosphocholine; Glycerophosphoethanolamine; Glycerophosphoglycerol; sn-glycero-3-Phospho-1-inositol; Glycerophosphoserine; D-glucose-6-phosphate; D-Galactose 1-phosphate; beta D-Galactose; L-Galactonate; D-Galactonate; D-Mucic acid; Dulcose; D-Galacturonate; Galactose; D-Glucosamine phosphate; GLUM.

Boundary reactions, extracellular space, both ways: gamma-butyrobetaine; GDP; GLCN; D-Glucarate; D-Glucuronate 1-phosphate; Glucuronate; D-Glucose; L-Glutamine; L-Glutamate; D-Glyceraldehyde; BET; Glycerol 2-phosphate; Glycerol-3-phosphate; Glycerate; Glycolate; Glycerol; Glycine; GMP; Guanosine; Oxidized glutathione; GSH; GTP; Guanine; H2O2; H2O; H2S; H2; 3-Coumaric acid; Palmitate; hexadecenoate; Hg2+; L-Histidine; L-Homoserine; Dihydro-3-coumaric acid; Hexanoate; HYXN; L-Idonate; L-Isoleucine; IMP; indol; L-Inositol; Inosine; Isethionate; K+; L-Lactate; L-alanine-D-glutamate; L-alanine-L-glutamate; LACT; L-Leucine; hepta-acylated core oligosaccharide lipid A; kdo2-lipid a; hepta-acylated KDO(2)-lipid (A); Lipoate; L-Lysine; L-Lyxose; D-Malate; Maltohexaose; Maltopentaose; Amylotriose; Maltotetraose; Maltose; L-Malate; D-mannose-6-phosphate; alpha-Mannosylglycerate; D-Mannose; Melibiose; Methanol; D-Methionine; L-Methionine Sulfoxide; L-methionine-R-sulfoxide; L-Methionine; Mg; Minocycline; Phytate; S-Methyl-L-methionine; D-Mannitol; Mn2+; Molybdate; methanesulfonate; Nitrous oxide; Niacin; Na+; NH3; Ni2+; Nicotinamide ribonucleotide; Nitrite; Nitrate; Novobiocin; (O16 antigen)x4 core oligosaccharide lipid A; O2-; O2; ocdca; octadecenoate; octanoate; Ornithine; Orotate; alpha-Tolualdehyde; Phenethylamine; Heme; L-Phenylalanine; Phosphate; PAN; Propanal; Propionate; Phenylpropanoate; Phosphonate; L-Prolinylglycine; L-Proline; psicoselysine; phosphoserine; Putrescine; PM; Pyridoxol; Pyridoxal; Pyruvate; Quinate; ribose-5-phosphate; Rifampin; D-Ribose; L-Rhamnose; Sorbitol; Selenate; L-Serine; Shikimate; Selenite; Sulfur dioxide; Sulfite; Sulfate; Spermidine; Succinate; Sucrose; Sulfoacetate; Tartrate; Taurine; Thiocyanate; Thymidine; Thiamin; L-Threonine phosphate; L-Threonine; Thymine; (CH3)3NO; (CH3)3N; TRHL; L-Tryptophan; H2S2O3; Myristic acid; tetradecenoate; Tetracycline; tungstate; Tyramine.

Boundary reactions, extracellular space, both ways: Phosphotyrosine; L-Tyrosine; UDP-N-acetylglucosamine; UDP-N-acetyl-D-galactosamine; UDP-galactose; UDPglucuronate; UDP-glucose; UMP; Uracil; Urea; Uridine; L-Valine; XAN; XMP; Xanthosine; L-Lyxulose; Xylose; Zn2+.

Boundary reactions, cytosol_0, both ways: Biomass; 4-5-dihydroxy-2-3-pentanedione.